Porphyrin and chlorophyll metabolism in Oscillatoria acuminata PCC 6304
Subsystem of Path2Models BMID000000142052, a genome-scale metabolic model of Oscillatoria acuminata PCC 6304. It holds 62 reactions and 54 genes.
The model assigns no subsystems; reactions are grouped by the KEGG pathway of their KEGG reaction, so a group may be only a fragment of its pathway. Arrows are two-way because the pipeline did not curate directions.

reaction | equation | compartment | EC | gene rule | PMID
Bilirubin:NAD+ oxidoreductase | H(+) + NADH(2-) + biliverdin(2-) <=> bilirubin(2-) + NAD(+) | intracellular | 1.3.1.24 | Oscil6304_4400 | -
Bilirubin:NADP+ oxidoreductase | H(+) + biliverdin(2-) + NADPH <=> NADP(+) + bilirubin(2-) | intracellular | 1.3.1.24 | Oscil6304_4400 | -
magnesium-protoporphyrin-IX 13-monomethyl ester,NADPH:oxygen oxidoreductase (hydroxylating) | 2 H2O + NADP(+) + divinyl protochlorophyllide a <=> H(+) + dioxygen + NADPH + 131-oxo-magnesium-protoporphyrin IX 13-monomethyl ester | intracellular | 1.14.13.81 | Oscil6304_5538 or Oscil6304_5882 | -
magnesium-protoporphyrin-IX 13-monomethyl ester,NADPH:oxygen oxidoreductase (hydroxylating) | 2 H2O + NADP(+) + 131-oxo-magnesium-protoporphyrin IX 13-monomethyl ester <=> H(+) + dioxygen + NADPH + 131-hydroxy-magnesium-protoporphyrin IX 13-monomethyl ester | intracellular | 1.14.13.81 | Oscil6304_5538 or Oscil6304_5882 | -
magnesium-protoporphyrin-IX 13-monomethyl ester,NADPH:oxygen oxidoreductase (hydroxylating) | H2O + NADP(+) + 131-hydroxy-magnesium-protoporphyrin IX 13-monomethyl ester <=> H(+) + dioxygen + NADPH + magnesium-protoporphyrin IX 13-monomethyl ester | intracellular | 1.14.13.81 | Oscil6304_5538 or Oscil6304_5882 | -
S-adenosyl-L-methionine:magnesium-protoporphyrin-IX O-methyltransferase | S-adenosyl-L-homocysteine + magnesium-protoporphyrin IX 13-monomethyl ester <=> S-adenosyl-L-methionine + Mg-protoporphyrin | intracellular | 2.1.1.11 | Oscil6304_4799 | -
coproporphyrinogen-III:S-adenosyl-L-methionine oxidoreductase(decarboxylating) | 2 CO(2) + 2 5'-deoxyadenosine + protoporphyrinogen(2-) + 2 L-methionine zwitterion <=> 2 S-adenosyl-L-methionine + coproporphyrinogen III(4-) | intracellular | 1.3.99.22 | Oscil6304_0206 or Oscil6304_5880 or Oscil6304_2637 | -
S-adenosyl-L-methionine:uroporphyrin-III C-methyltransferase | H(+) + 2 S-adenosyl-L-homocysteine + dihydrosirohydrochlorin <=> 2 S-adenosyl-L-methionine + uroporphyrinogen III(8-) | intracellular | 2.1.1.107 | Oscil6304_3687 or Oscil6304_5233 | -
S-adenosyl-L-methionine:cobalt-factor-II C20-methyltransferase | H(+) + S-adenosyl-L-homocysteine + cobalt-factor III <=> S-adenosyl-L-methionine + cobalt-sirohydrochlorin | intracellular | 2.1.1.151 | Oscil6304_5873 | -
R05809 | S-adenosyl-L-homocysteine + cobalt-precorrin 4 <=> S-adenosyl-L-methionine + cobalt-precorrin 3 | intracellular | 2.1.1.131 | Oscil6304_0939 or Oscil6304_5874 | -
cobalt-precorrin-4 methyltransferase | H(+) + S-adenosyl-L-homocysteine + cobalt-precorrin 5 <=> S-adenosyl-L-methionine + cobalt-precorrin 4 | intracellular | 2.1.1.133 | Oscil6304_5467 | -
S-adenosyl-L-methionine:precorrin-7 C15-methyltransferase (C-12-decarboxylating) | H(+) + S-adenosyl-L-homocysteine + cobalt-precorrin-8X <=> S-adenosyl-L-methionine + cobalt-precorrin-7 | intracellular | 2.1.1.196 | Oscil6304_0283 | -
S-adenosyl-L-methionine:precorrin-4 C20-methyltransferase | H(+) + precorrin-3A(7-) + S-adenosyl-L-homocysteine <=> S-adenosyl-L-methionine + dihydrosirohydrochlorin | intracellular | 2.1.1.130 | Oscil6304_5873 | -
S-adenosyl-L-methionine:precorrin-3B C17-methyltransferase | 2 H(+) + precorrin-4(8-) + S-adenosyl-L-homocysteine <=> precorrin-3B(7-) + S-adenosyl-L-methionine | intracellular | 2.1.1.131 | Oscil6304_0939 or Oscil6304_5874 | -
S-adenosyl-L-methionine:precorrin-4 C11 methyltransferase | H(+) + precorrin-5(8-) + S-adenosyl-L-homocysteine <=> precorrin-4(8-) + S-adenosyl-L-methionine | intracellular | 2.1.1.133 | Oscil6304_5467 | -
S-Adenosyl-L-methionine:1-precorrin-6Y C5,15-methyltransferase (C-12-decarboxylating) | 2 H(+) + CO(2) + precorrin-8X(7-) + 2 S-adenosyl-L-homocysteine <=> 2 S-adenosyl-L-methionine + precorrin-6B | intracellular | 2.1.1.132 | Oscil6304_2482 or Oscil6304_5869 | -
S-adenosyl-L-methionine:cobalt-precorrin-5B (C1)-methyltransferase | 2 H(+) + S-adenosyl-L-homocysteine + cobalt-precorrin-6A <=> S-adenosyl-L-methionine + Cobalt-precorrin 5B | intracellular | 2.1.1.195 | Oscil6304_4689 | -
cobalt-precorrin 5A acylhydrolase | H(+) + acetaldehyde + Cobalt-precorrin 5B <=> 2 H(+) + H2O + cobalt-precorrin 5 | intracellular | 3.7.1.12 | Oscil6304_0939 or Oscil6304_5874 | -
precorrin-6Y:NADP+ oxidoreductase | H(+) + H(+) + precorrin-6A + NADPH <=> NADP(+) + precorrin-6B | intracellular | 1.3.1.54 | Oscil6304_5868 | -
chlorophyllide-a:NADP+ 7,8-oxidoreductase | H(+) + NADPH + divinyl protochlorophyllide a <=> Divinyl chlorophyllide a + NADP(+) | intracellular | 1.3.1.33 | Oscil6304_5032 | -
Chlorophyllide-a:NADP+ 7,8-oxidoreductase | H(+) + NADPH + monovinyl protochlorophyllide a <=> NADP(+) + chlorophyllide a | intracellular | 1.3.1.33 | Oscil6304_5032 or Oscil6304_0210 or Oscil6304_0212 or Oscil6304_4765 | -
chlorophyllide-a:phytyl-diphosphate phytyltransferase | H(+) + diphosphate(3-) + chlorophyll a <=> H(+) + chlorophyllide a + Phytyl diphosphate | intracellular | 2.5.1.62, 3.1.1.14 | Oscil6304_5614 | -
ATP-dependent ferredoxin:protochlorophyllide-a 7,8-oxidoreductase | reduced ferredoxin + 2 ATP + chlorophyllide a <=> oxidized ferredoxin + 2 ADP + 2 phosphate + monovinyl protochlorophyllide a | intracellular | 1.3.7.7 | Oscil6304_0210 or Oscil6304_0212 or Oscil6304_4765 or Oscil6304_5032 | -
(3Z)-phycocyanobilin:ferredoxin oxidoreductase | reduced ferredoxin + biliverdin(2-) <=> oxidized ferredoxin + (3Z)-Phycocyanobilin | intracellular | 1.3.7.5 | Oscil6304_5423 | -
chlorophyll chlorophyllidohydrolase | H2O + chlorophyll a <=> H(+) + phytol + chlorophyllide a | intracellular | 3.1.1.14 | Oscil6304_5614 | -
chlorophyll chlorophyllidohydrolase | H(+) + phytol + chlorophyllide b <=> chlorophyll b + H2O | intracellular | 3.1.1.14 | Oscil6304_5614 | -
chlorophyllide-b:phytyl-diphosphate phytyltransferase | H(+) + chlorophyll b + diphosphate(3-) <=> H(+) + Phytyl diphosphate + chlorophyllide b | intracellular | 2.5.1.-, 2.5.1.62 | Oscil6304_5614 | -
L-glutamate-semialdehyde: NADP+ oxidoreductase(L-glutamyl-tRNA(Glu)-forming) | H(+) + NADPH + L-glutamyl-tRNA(Glu) <=> (S)-4-amino-5-oxopentanoic acid zwitterion + NADP(+) + tRNA(Glu) | intracellular | 1.2.1.70 | Oscil6304_0579 | -
(S)-4-Amino-5-oxopentanoate 4,5-aminomutase | 5-aminolevulinate <=> (S)-4-amino-5-oxopentanoic acid zwitterion | intracellular | 5.4.3.8 | Oscil6304_3485 | -
R05812 | H(+) + cobalt-precorrin-6A + NADPH <=> NADP(+) + cobalt-dihydro-precorrin 6 | intracellular | 1.3.1.54 | Oscil6304_5868 | -
R09058 | 3 H(+) + H(+) + Geranylgeranyl diphosphate + 3 NADPH + Bacteriochlorophyllide a <=> diphosphate(3-) + bacteriochlorophyll a + 3 NADP(+) | intracellular | - | Oscil6304_5614 or Oscil6304_0501 | -
R09057 | 3 H(+) + Bacteriochlorophyllide b + Geranylgeranyl diphosphate + 3 NADPH <=> diphosphate(3-) + 3 NADP(+) + Bacterio-chlorophyll b | intracellular | - | Oscil6304_5614 or Oscil6304_0501 | -
protoheme IX farnesyltransferase | H2O + heme b + Farnesyl diphosphate <=> diphosphate(3-) + ferroheme o | intracellular | 2.5.1.- | Oscil6304_4837 | -
R07412 | ferroheme o <=> heme a | intracellular | - | Oscil6304_4838 | -
L-glutamate:tRNA(Glu) ligase (AMP-forming) | ATP + L-glutamate + tRNA(Glu) <=> diphosphate(3-) + AMP + L-glutamyl-tRNA(Glu) | intracellular | 6.1.1.17, 6.1.1.24 | Oscil6304_1844 | -
R05222 | H(+) + GTP + adenosylcobinamide phosphate(1-) <=> diphosphate(3-) + adenosylcobinamide-GDP | intracellular | 2.7.7.62 | Oscil6304_1267 | -
R05223 | H(+) + GMP(3-) + adenosylcobalamin <=> adenosylcobinamide-GDP + alpha-ribazole | intracellular | 2.7.8.26 | Oscil6304_5652 | -
Uroporphyrinogen-III carboxy-lyase | 4 H(+) + uroporphyrinogen III(8-) <=> 4 CO(2) + coproporphyrinogen III(4-) | intracellular | 4.1.1.37 | Oscil6304_1559 | -
Coproporphyrinogen:oxygen oxidoreductase(decarboxylating) | 2 H(+) + dioxygen + coproporphyrinogen III(4-) <=> 2 CO(2) + 2 H2O + protoporphyrinogen(2-) | intracellular | 1.3.3.3 | Oscil6304_2637 or Oscil6304_0206 or Oscil6304_5880 | -
Uroporphyrinogen I carboxy-lyase | 4 H(+) + uroporphyrinogen I <=> 4 CO(2) + coproporphyrinogen I | intracellular | 4.1.1.37 | Oscil6304_1559 | -
Hydroxymethylbilane hydro-lyase(cyclizing) | H2O + uroporphyrinogen III(8-) <=> preuroporphyrinogen(8-) | intracellular | 4.2.1.75 | Oscil6304_3687 | -
porphobilinogen:(4-[2-carboxyethyl]-3-[carboxymethyl]pyrrol-2-yl)methyltransferase (hydrolysing) | H2O + 4 porphobilinogen(1-) <=> 4 NH4(+) + preuroporphyrinogen(8-) | intracellular | 2.5.1.61, 4.2.1.24, 4.3.1.8 | Oscil6304_4568 | -
Magnesium-protoporphyrin IX chelatase | H2O + ATP + Mg(2+) + Protoporphyrin <=> 3 H(+) + ADP + phosphate + Mg-protoporphyrin | intracellular | 6.6.1.1 | Oscil6304_1371 or Oscil6304_2030 or Oscil6304_2330 or Oscil6304_3671 | -
R06268 | H2O + an oxidized electron acceptor + magnesium-protoporphyrin IX 13-monomethyl ester <=> AH2 + 131-hydroxy-magnesium-protoporphyrin IX 13-monomethyl ester | intracellular | - | Oscil6304_5538 or Oscil6304_5882 | -
R06269 | AH2 + 131-oxo-magnesium-protoporphyrin IX 13-monomethyl ester <=> an oxidized electron acceptor + 131-hydroxy-magnesium-protoporphyrin IX 13-monomethyl ester | intracellular | - | Oscil6304_5538 or Oscil6304_5882 | -
R06270 | AH2 + divinyl protochlorophyllide a <=> an oxidized electron acceptor + 131-oxo-magnesium-protoporphyrin IX 13-monomethyl ester | intracellular | - | Oscil6304_5538 or Oscil6304_5882 | -
Hemoglobin:oxygen oxidoreductase (alpha-methylene-oxydizing, hydroxylating) | Fe(3+) + 3 H2O + carbon monoxide(1+) + biliverdin(2-) + FAD + globin <=> FADH2 + 3 dioxygen + hemoglobin | intracellular | 1.14.99.3 | Oscil6304_0917 or Oscil6304_5881 | -
protoheme ferro-lyase (protoporphyrin-forming) | 2 H(+) + heme b <=> Fe(2+) + Protoporphyrin | intracellular | 4.99.1.1 | Oscil6304_0910 or Oscil6304_2452 | -
5-aminolevulinate hydro-lyase (adding 5-aminolevulinate and cyclizing; porphobilinogen-forming) | H(+) + 2 H2O + porphobilinogen(1-) <=> 2 5-aminolevulinate | intracellular | 4.2.1.24 | Oscil6304_0245 or Oscil6304_3369 | -
Precorrin 8X 11,12-methylmutase | H(+) + precorrin-8X(7-) <=> hydrogenobyrinate | intracellular | 5.4.1.2 | Oscil6304_2048 or Oscil6304_2326 or Oscil6304_5872 | -
R05224 | 2 H2O + 2 ATP + 2 L-glutamine zwitterion + hydrogenobyrinate <=> 2 H(+) + 2 ADP + 2 L-glutamate + 2 phosphate + hydrogenobyrinate a,c-diamide | intracellular | 6.3.5.9 | Oscil6304_1005 | -
cobyrinate:L-glutamine amido-ligase (ADP-forming) | 2 H(+) + 2 ADP + 2 L-glutamate + 2 phosphate + cob(II)yrinic acid a,c diamide(4-) <=> cob(II)yrinate(6-) + 2 H2O + 2 ATP + 2 L-glutamine zwitterion | intracellular | 6.3.5.11 | Oscil6304_1005 | -
R05814 | cob(II)yrinate(6-) <=> cobalt-precorrin-8X | intracellular | 5.4.1.2 | Oscil6304_2048 or Oscil6304_2326 or Oscil6304_5872 | -
R05225 | 4 H(+) + 4 ADP + adenosylcobyrate + 4 L-glutamate + 4 phosphate <=> adenosylcob(III)yrinate a,c-diamide + 4 H2O + 4 ATP + 4 L-glutamine zwitterion | intracellular | 6.3.5.10 | Oscil6304_0255 | -
ATP:cob(I)yrinic acid-a,c-diamide Cobeta-adenosyltransferase | H(+) + ATP + Cob(I)yrinate a,c diamide <=> adenosylcob(III)yrinate a,c-diamide + triphosphate(4-) | intracellular | 2.5.1.17 | Oscil6304_0481 or Oscil6304_4654 or Oscil6304_4775 | -
ATP:cobinamide Cobeta-adenosyltransferase | H(+) + cob(I)inamide + ATP <=> triphosphate(4-) + adenosylcobinamide | intracellular | 2.5.1.17 | Oscil6304_0481 or Oscil6304_4654 or Oscil6304_4775 | -
R05221 | H(+) + ADP + adenosylcobinamide phosphate(1-) <=> ATP + adenosylcobinamide | intracellular | 2.7.1.156 | Oscil6304_1267 | -
R06558 | H(+) + GTP + adenosylcobinamide <=> H(+) + GDP(2-) + adenosylcobinamide phosphate(1-) | intracellular | 2.7.1.156 | Oscil6304_1267 | -
adenosylcobyric acid:(R)-1-aminopropan-2-yl phosphate ligase | H(+) + ADP + adenosylcobinamide phosphate(1-) + phosphate <=> (R)-1-ammoniopropan-2-yl phosphate(1-) + ATP + adenosylcobyrate | intracellular | 6.3.1.10 | Oscil6304_4423 | -
adenosylcobyric acid:(R)-1-aminopropan-2-ol ligase (ADP-forming) | H(+) + adenosylcobinamide + ADP + phosphate <=> (2R)-2-hydroxypropylammonium + ATP + adenosylcobyrate | intracellular | 6.3.1.10 | Oscil6304_4423 | -
adenosylcobinamide amidohydrolase | H2O + adenosylcobinamide <=> (2R)-2-hydroxypropylammonium + adenosylcobyrate | intracellular | 3.5.1.90 | Oscil6304_4423 | -
hydrogenobyrinic-acid-a,c-diamide:cobalt cobalt-ligase (ADP-forming) | H2O + ATP + Co(2+) + hydrogenobyrinate a,c-diamide <=> 3 H(+) + ADP + phosphate + cob(II)yrinic acid a,c diamide(4-) | intracellular | 6.6.1.2 | Oscil6304_4722 | -

Genes: Oscil6304_0206, Oscil6304_5880, Oscil6304_2637, Oscil6304_5538, Oscil6304_5882, Oscil6304_4400, Oscil6304_5614, Oscil6304_5423, Oscil6304_0210, Oscil6304_0212, Oscil6304_4765, Oscil6304_5032, Oscil6304_4837, Oscil6304_0910, Oscil6304_2452, Oscil6304_4799, Oscil6304_1371, Oscil6304_2030, Oscil6304_2330, Oscil6304_3671, Oscil6304_1559, Oscil6304_3687, Oscil6304_5233, Oscil6304_4568, Oscil6304_0245, Oscil6304_3369, Oscil6304_3485, Oscil6304_0579, Oscil6304_1844, Oscil6304_5873, Oscil6304_0939, Oscil6304_5874, Oscil6304_5467, Oscil6304_5868, Oscil6304_0283, Oscil6304_2048, Oscil6304_2326, Oscil6304_5872, Oscil6304_1005, Oscil6304_4722, Oscil6304_0481, Oscil6304_4654, Oscil6304_4775, Oscil6304_0255, Oscil6304_1267, Oscil6304_5652, Oscil6304_4838, Oscil6304_4423, Oscil6304_2482, Oscil6304_5869, Oscil6304_4689, Oscil6304_0917, Oscil6304_5881, Oscil6304_0501